acAMD-5_SEED_model (celawson87/reverseEcology), a genome-scale metabolic model of an organism or community that the file does not name: subsystems with one or two reactions
The model file names no subsystems; reactions are grouped by the subsystem or pathway that their identifiers have in BiGG, VMH, KEGG or MetaCyc, so a group may be only a fragment of its pathway.

Phenylalanine metabolism
- H+ + L-Phenylalanine → Phenethylamine + CO2 in the cytosol_0. L-Phenylalanine carboxy-lyase (EC 4.1.1.53), encoded by kb|g.261693.CDS.755.
- L-Phenylalanine + 2-Oxoglutarate ⇌ Phenylpyruvate + L-Glutamate in the cytosol_0. L-Phenylalanine:2-oxoglutarate aminotransferase (EC 2.6.1.58), encoded by kb|g.261693.CDS.246 and unknown gene.

Streptomycin biosynthesis
- L-Inositol + NAD ⇌ H+ + 2-Inosose + NADH in the cytosol_0. myo-Inositol:NAD+ 2-oxidoreductase (EC 1.1.1.18), encoded by kb|g.261693.CDS.719.
- NADP + dTDP-rhamnose ⇌ dTDP-4-oxo-L-rhamnose + H+ + NADPH in the cytosol_0. dTDP-6-deoxy-L-mannose:NADP+ 4-oxidoreductase (EC 1.1.1.133), encoded by kb|g.261693.CDS.692.

Starch and sucrose metabolism
- H2O + maltose-6-phosphate → D-Glucose + D-glucose-6-phosphate in the cytosol_0. Maltose-6'-phosphate 6-phosphoglucohydrolase (EC 3.2.1.122), encoded by kb|g.261693.CDS.51.
- Maltose + H2O → 2 D-Glucose in the cytosol_0. alpha-D-Glucoside glucohydrolase (EC 3.2.1.20), encoded by kb|g.261693.CDS.1155.

superpathway of chorismate metabolism
- H2O + GTP → H+ + 7,8-Dihydroneopterin 3'-triphosphate + Formate in the cytosol_0. GTP 7,8-8,9-dihydrolase (EC 3.5.4.16), encoded by kb|g.261693.CDS.804.

D-Alanine metabolism
- L-Alanine ⇌ D-Alanine in the cytosol_0. L-Alanine racemase (EC 5.1.1.1), encoded by kb|g.261693.CDS.498.

Butanoate metabolism
- H+ + ATP + Acetoacetate + CoA → AMP + PPi + Acetoacetyl-CoA in the cytosol_0. Acetoacetate:CoA ligase (AMP-forming) (EC 6.2.1.16), encoded by kb|g.261693.CDS.322.

Glutathione metabolism
- H2O + Cys-Gly ⇌ L-Cysteine + Glycine in the cytosol_0. membrane alanyl aminopeptidase (EC 3.4.13.3), encoded by kb|g.261693.CDS.1160 or kb|g.261693.CDS.92 or kb|g.261693.CDS.131.

Carbon fixation in photosynthetic organisms
- Glyceraldehyde3-phosphate + D-fructose-6-phosphate ⇌ D-Erythrose4-phosphate + D-Xylulose5-phosphate in the cytosol_0. D-Fructose 6-phosphate:D-glyceraldehyde-3-phosphate glycolaldehyde (EC 2.2.1.1), encoded by kb|g.261693.CDS.1082.

Tyrosine metabolism
- H+ + L-Tyrosine → Tyramine + CO2 in the cytosol_0. L-Tyrosine carboxy-lyase (EC 4.1.1.28), encoded by kb|g.261693.CDS.755.

ATP biosynthesis
- 4 H+ [extracellular_0] + Phosphate [cytosol_0] + ADP [cytosol_0] ⇌ ATP [cytosol_0] + 3 H+ [cytosol_0] + H2O [cytosol_0]. ATP synthase (four protons for one ATP) (EC 3.6.3.14), encoded by unknown genes and kb|g.261693.CDS.1236 and kb|g.261693.CDS.1235 and kb|g.261693.CDS.1234 and unknown gene and kb|g.261693.CDS.1237.

Glycerolipid metabolism
- ATP + Glycerol ⇌ Glycerol-3-phosphate + ADP in the cytosol_0. ATP:glycerol 3-phosphotransferase (EC 2.7.1.30), encoded by kb|g.261693.CDS.170.
- H2O + NAD + D-Glyceraldehyde → 2 H+ + NADH + Glycerate in the cytosol_0. D-Glyceraldehyde:NAD+ oxidoreductase (EC 1.2.1.3), encoded by kb|g.261693.CDS.454 or kb|g.261693.CDS.455.

aerobic respiration I (cytochrome c)
- H+ + Ubiquinone-8 + NADH → Ubiquinol-8 + NAD in the cytosol_0. NADH dehydrogenase (ubiquinone-8 ) (EC 1.6.5.3), encoded by kb|g.261693.CDS.29.
- Succinate + Ubiquinone-8 ⇌ Ubiquinol-8 + Fumarate in the cytosol_0. succinate dehydrogenase (irreversible) (EC 1.3.99.1), encoded by (kb|g.261693.CDS.466 and kb|g.261693.CDS.467) or unknown genes and kb|g.261693.CDS.193) or kb|g.261693.CDS.467.

glycerol-3-phosphate to cytochrome bo oxidase electron transfer
- Glycerol-3-phosphate + Ubiquinone-8 → Ubiquinol-8 + Glycerone-phosphate in the cytosol_0. glycerol-3-phosphate dehydrogenase (ubiquinone-8) (EC 1.1.99.5), encoded by kb|g.261693.CDS.162.
- Glycerol-3-phosphate + 2-Demethylmenaquinone 8 → 2-Demethylmenaquinol 8 + Glycerone-phosphate in the cytosol_0. glycerol-3-phosphate dehydrogenase (demethylmenaquinone-8) (EC 1.1.99.5), encoded by kb|g.261693.CDS.162.

Synthesis and degradation of ketone bodies
- NAD + (R)-3-Hydroxybutanoate ⇌ H+ + NADH + Acetoacetate in the cytosol_0. 3 Hydroxybutanoate NAD oxidoreductase (EC 1.1.1.30), encoded by kb|g.261693.CDS.328.

Pentose and glucuronate interconversions
- Glucose-1-phosphate + UTP ⇌ UDP-glucose + PPi in the cytosol_0. UTP:alpha-D-glucose-1-phosphate uridylyltransferase (EC 2.7.7.9), encoded by kb|g.261693.CDS.595.
- H2O + UDP-glucose + 2 NAD ⇌ 3 H+ + 2 NADH + UDPglucuronate in the cytosol_0. UDPglucose:NAD+ oxidoreductase (EC 1.1.1.22), encoded by kb|g.261693.CDS.439 or kb|g.261693.CDS.432.

Nitrogen metabolism
- H+ + H2CO3 ⇌ H2O + CO2 in the cytosol_0. Carbonic acid hydro-lyase (EC 4.2.1.1), encoded by kb|g.261693.CDS.989.
- 2 H+ + Carbamate ⇌ NH3 + CO2 in the cytosol_0. carbamate hydro-lyase (EC 4.2.1.104), encoded by unknown gene.

superpathway of histidine, purine, and pyrimidine biosynthesis
- Ubiquinone-8 + S-Dihydroorotate → Ubiquinol-8 + Orotate in the cytosol_0. dihydoorotic acid dehydrogenase (quinone8) (EC 1.3.3.1), encoded by kb|g.261693.CDS.272 and kb|g.261693.CDS.273.

Methane metabolism
- H2O + D-fructose-1,6-bisphosphate → H+ + D-fructose-6-phosphate + Phosphate in the cytosol_0. D-Fructose-1,6-bisphosphate 1-phosphohydrolase (EC 3.1.3.11), encoded by kb|g.261693.CDS.171.

Biotin metabolism
- S-Adenosyl-L-methionine + 8-Amino-7-oxononanoate ⇌ S-Adenosyl-4-methylthio-2-oxobutanoate + 7-8-Diaminononanoate in the cytosol_0. S-Adenosyl-L-methionine:8-amino-7-oxononanoate aminotransferase (EC 2.6.1.62), encoded by kb|g.261693.CDS.697.

Thiamine metabolism
- Thiamine phosphate + ATP ⇌ ADP + TPP in the cytosol_0. ATP:thiamin-phosphate phosphotransferase (EC 2.7.4.16), encoded by kb|g.261693.CDS.878.

Benzoate degradation
- 3-oxoadipate-enol-lactone + H2O → 3-Oxoadipate + H+ in the cytosol_0. 4-Carboxymethylbut-3-en-4-olide enol-lactonohydrolase (EC 3.1.1.24), encoded by kb|g.261693.CDS.117.

enterobacterial common antigen biosynthesis
- UDP-N-acetylglucosamine + Undecaprenylphosphate ⇌ UMP + Undecaprenyl diphospho N-acetyl-glucosamine in the cytosol_0. UDP-N-acetylglucosamine:undecaprenylphosphate N-acetylglucosamine -1-phosphate transferase (EC 2.7.8.33), encoded by kb|g.261693.CDS.1227.

rubber biosynthesis
- Isopentenyldiphosphate + Farnesyldiphosphate → PPi + trans,trans,cis-Geranylgeranyl diphosphate in the cytosol_0. Farnesyl diphosphate:Isopentenyl diphosphate farnesyl transferase (EC 2.5.1.-), encoded by kb|g.261693.CDS.631 or kb|g.261693.CDS.66.

Fructose and mannose metabolism
- D-mannose-6-phosphate ⇌ D-Mannose1-phosphate in the cytosol_0. D-Mannose 6-phosphate 1,6-phosphomutase (EC 5.4.2.8), encoded by kb|g.261693.CDS.421 or kb|g.261693.CDS.452.

Fatty Acid Degradation
- 2 Acetyl-CoA ⇌ CoA + Acetoacetyl-CoA in the cytosol_0. Acetyl-CoA:acetyl-CoA C-acetyltransferase (EC 2.3.1.16), encoded by kb|g.261693.CDS.1245 or kb|g.261693.CDS.1245.

Carbon fixation pathways in prokaryotes
- FADH2 + Fumarate → Succinate + FAD in the cytosol_0. Succinate:(acceptor) oxidoreductase (EC 1.3.99.1), encoded by (kb|g.261693.CDS.466 and unknown gene and kb|g.261693.CDS.467) or kb|g.261693.CDS.193.

(aminomethyl)phosphonate degradation
- H2O + PPi → 2 H+ + 2 Phosphate in the cytosol_0. Pyrophosphate phosphohydrolase (EC 3.6.1.1), encoded by kb|g.261693.CDS.795.

aminopropanol phosphate biosynthesis II
- L-2-Amino-acetoacetate + H+ → Aminoacetone + CO2 in the cytosol_0. L-2-amino-3-oxobutanoate decarboxylation (spontaneous), encoded by unknown gene.

Tropane, piperidine and pyridine alkaloid biosynthesis
- 2-Aminoadipate 6-semialdehyde → delta1-Piperideine-6-L-carboxylate + H+ + H2O in the cytosol_0. 2-Aminoadipate 6-semialdehyde (EC 1.4.1.18), encoded by unknown gene.

Lysine degradation
- 2-Oxo-6-aminocaproate → delta1-Piperideine-2-carboxylate + H+ + H2O in the cytosol_0. 6-Amino-2-oxohexanoate cyclation, encoded by unknown gene.